One subsystem of KBase model GCF_001443605.1, a genome-scale metabolic model of Salinivirga cyanobacteriivorans: 6 reactions and 10 genes.
The model file names no subsystems; reactions are grouped by the subsystem or pathway that their identifiers have in BiGG, VMH, KEGG or MetaCyc, so a group may be only a fragment of its pathway.

reaction | equation | compartment | EC | gene rule | PMID
Cadmium-translocating P-type ATPase | H2O [cytosol] + ATP [cytosol] + Cd2+ [cytosol] => ADP [cytosol] + Phosphate [cytosol] + H+ [cytosol] + Cd2+ [extracellular space] | several | 3.6.3.3, 3.6.3.46, 3.A.3.-.- | L21SP5_RS07780 and L21SP5_RS14785 | -
iron (II) transport via ABC system | H2O [cytosol] + ATP [cytosol] + Fe2+ [extracellular space] => ADP [cytosol] + Phosphate [cytosol] + H+ [cytosol] + Fe2+ [cytosol] | several | - | L21SP5_RS03535 | -
phosphate-transporting ATPase | H2O [cytosol] + ATP [cytosol] + Phosphate [extracellular space] <=> ADP [cytosol] + 2 Phosphate [cytosol] + H+ [cytosol] | several | 3.6.3.27, 3.A.1.7.-, 7.3.2.1 | L21SP5_RS13805 and L21SP5_RS13810 and L21SP5_RS13820 and L21SP5_RS13815 | -
zinc transport via ABC system | H2O [cytosol] + ATP [cytosol] + Zn2+ [extracellular space] => ADP [cytosol] + Phosphate [cytosol] + Zn2+ [cytosol] + H+ [cytosol] | several | 3.A.1.15.-, 7.2.2.s | L21SP5_RS04055 and L21SP5_RS04050 and L21SP5_RS04045 | -
ATP phosphohydrolase (ferric-ion-transporting) | H2O [cytosol] + ATP [cytosol] + fe3 [extracellular space] => ADP [cytosol] + Phosphate [cytosol] + H+ [cytosol] + fe3 [cytosol] | several | 3.6.3.30, 7.2.2.e | - | -
Mercury (Hg+2) ABC transporter | H2O [cytosol] + ATP [cytosol] + Hg2+ [cytosol] => ADP [cytosol] + Phosphate [cytosol] + H+ [cytosol] + Hg2+ [extracellular space] | several | - | L21SP5_RS07780 and L21SP5_RS14785 | -

Subsystem: Inorganic Ion Transport and Metabolism